SRR9220374.asm1 (Gibbons-Lab/2021_microbiome_course_data): Glutamate metabolism
Organism: an organism or community that the file does not name
9 reactions and 20 genes.
The model file names no subsystems; reactions are grouped by the subsystem or pathway that their identifiers have in BiGG, VMH, KEGG or MetaCyc, so a group may be only a fragment of its pathway.

1. Glutaminase, EC 1.4.1.13, 1.4.7.1, 3.5.1.2, 3.5.1.38, 4.3.3.6, 6.3.4.2, 6.3.5.2, 6.3.5.4, 6.3.5.5
   L-Glutamine + H2O → L-Glutamate + Ammonium  (periplasm)
   Genes: k141_70_269 or k141_78_140

2. UDP N acetylglucosamine diphosphorylase, EC 2.7.7.23
   N-Acetyl-D-glucosamine 1-phosphate + H+ + UTP ⇌ Diphosphate + UDP-N-acetyl-D-galactosamine  (cytosol)
   Genes: k141_33_26

3. Glutamine synthetase, EC 6.3.1.2
   ATP + L-Glutamate + Ammonium → ADP + L-Glutamine + H+ + Phosphate  (cytosol)
   Genes: k141_12_100

4. Glutaminase, EC 1.4.1.13, 1.4.7.1, 3.5.1.2, 3.5.1.38, 4.3.3.6, 6.3.4.2, 6.3.5.2, 6.3.5.4, 6.3.5.5
   L-Glutamine + H2O → L-Glutamate + Ammonium  (cytosol)
   Genes: k141_54_117 or k141_54_87 or k141_70_22 or k141_70_308 or k141_78_140 or k141_80_16 or k141_84_64 or k141_84_65

5. Glutamate Decarboxylase, EC 4.1.1.15
   L-Glutamate + H+ → 4-Aminobutanoate + CO2  (cytosol)
   Genes: k141_13_1 or k141_78_123

6. Glutamate dehydrogenase  NAD, EC 1.4.1.2, 1.4.1.3, 1.4.1.4
   L-Glutamate + H2O + NAD+ ⇌ 2-Oxoglutarate + H+ + NADH + Ammonium  (cytosol)
   Genes: k141_70_263

7. Glutamate dehydrogenase (NADP), EC 1.4.1.13, 1.4.1.3, 1.4.1.4
   L-Glutamate + H2O + NADP+ ⇌ 2-Oxoglutarate + H+ + NADPH + Ammonium  (cytosol)
   Genes: k141_70_263 or (k141_47_210 and k141_47_211)

8. Glutamate synthase  NADH2, EC 1.4.1.14
   2-Oxoglutarate + L-Glutamine + H+ + NADH → 2 L-Glutamate + NAD+  (cytosol)
   Genes: k141_47_210 or k141_54_87 or k141_78_16 or (k141_47_210 and k141_47_211) or (k141_16_78 and k141_17_156 and k141_47_210)

9. Glutamate synthase (NADPH), EC 1.4.1.13
   2-Oxoglutarate + L-Glutamine + H+ + NADPH → 2 L-Glutamate + NADP+  (cytosol)
   Genes: k141_47_210 or k141_47_211 or k141_54_87 or k141_78_16 or (k141_47_210 and k141_47_211) or (k141_47_210 and k141_78_62)

Genes: k141_12_100, k141_13_1, k141_78_123, k141_70_263, k141_47_210, k141_47_211, k141_54_117, k141_54_87, k141_70_22, k141_70_308, k141_78_140, k141_80_16, k141_84_64, k141_84_65, k141_70_269, k141_78_16, k141_16_78, k141_17_156, k141_78_62, k141_33_26